One subsystem of SRR9205930.asm1 (Gibbons-Lab/2021_microbiome_course_data), a genome-scale metabolic model of an organism or community that the file does not name: 23 reactions and 7 genes.
The model file names no subsystems; reactions are grouped by the subsystem or pathway that their identifiers have in BiGG, VMH, KEGG or MetaCyc, so a group may be only a fragment of its pathway.

- 1,4-alpha-D-glucan [extracellular space] -> 1,4-alpha-D-glucan [periplasm]. 1,4-alpha-D-glucan transport via diffusion (extracellular to periplasm) irreversible (EC 2.4.1.161), no gene assigned. MetaNetX MNXR94694.
- Ampicillin [extracellular space] <-> Ampicillin [periplasm]. Ampicilin transport  extracellular, no gene assigned.
- L-Carnosine [extracellular space] <-> L-Carnosine [periplasm]. L Carnosine transport via diffusion  extracellular to periplasm, no gene assigned.
- Chloramphenicol [periplasm] + H+ [periplasm] -> Chloramphenicol [extracellular space] + H+ [cytosol]. Chloramphenicol transport via TolC system, encoded by k141_39_27 or (k141_33_47 and k141_42_71) or (k141_33_45 and k141_42_71 and k141_60_119). MetaNetX MNXR96809.
- Deoxyadenosine [extracellular space] <-> Deoxyadenosine [periplasm]. Deoxyadenosine transport via diffusion (extracellular to periplasm), no gene assigned. MetaNetX MNXR97081.
- Deoxycytidine [extracellular space] <-> Deoxycytidine [periplasm]. Deoxycytidine transport via diffusion (extracellular to periplasm), no gene assigned. MetaNetX MNXR97208.
- Doxorubicin [periplasm] + H+ [periplasm] -> Doxorubicin [extracellular space] + H+ [cytosol]. Doxorubicin transport via TolC system, encoded by k141_33_47 and k141_42_71. MetaNetX MNXR97761.
- Deoxyuridine [extracellular space] <-> Deoxyuridine [periplasm]. Deoxyuridine transport via diffusion (extracellular to periplasm), no gene assigned. MetaNetX MNXR97819.
- Fe(III)dicitrate [extracellular space] + H+ [periplasm] -> Fe(III)dicitrate [periplasm] + H+ [cytosol]. Ferric-dicitrate transport via ton system (extracellular), encoded by k141_29_60. MetaNetX MNXR99509.
- Fe-enterobactin [extracellular space] + H+ [periplasm] -> Fe-enterobactin [periplasm] + H+ [cytosol]. Fe-enterobactin transport via ton system (extracellular), encoded by k141_29_60. MetaNetX MNXR99549.
- Fusidic acid [periplasm] + H+ [periplasm] -> Fusidic acid [extracellular space] + H+ [cytosol]. Fusidic acid transport via TolC system, encoded by k141_33_47 and k141_42_71. MetaNetX MNXR99718.
- Inosine [extracellular space] <-> Inosine [periplasm]. Inosine transport via diffusion (extracellular to periplasm), no gene assigned. MetaNetX MNXR100849.
- M-Xylene [extracellular space] <-> M-Xylene [periplasm]. M xylene  outer membrane porin transport, no gene assigned. MetaNetX MNXR101794.
- H+ [periplasm] + Protoheme [extracellular space] -> H+ [cytosol] + Protoheme [periplasm]. Heme ton dependend transport system  extracellular to periplasm, encoded by k141_52_319.
- Pentanoate [extracellular space] <-> Pentanoate [periplasm]. Pentanoate transport via diffusion (extracellular to periplasm), no gene assigned. MetaNetX MNXR103320.
- P-methyltoluene [extracellular space] <-> P-methyltoluene [periplasm]. P xylene  outer membrane porin transport, no gene assigned. MetaNetX MNXR103388.
- 3 Hydroxypentanoic acid [periplasm] <-> 3 Hydroxypentanoic acid [extracellular space]. R 3 Hydroxy acid transport diffusion C50  extracellular to periplasm, no gene assigned.
- H+ [periplasm] + Salmochelin-S4-Fe-III [extracellular space] -> H+ [cytosol] + Salmochelin-S4-Fe-III [periplasm]. Salmochelin S4 Fe III transport via ton system extracellular, encoded by k141_52_319. MetaNetX MNXR104258.
- 2 4 6 Trinitrotoluene [extracellular space] -> 2 4 6 Trinitrotoluene [periplasm]. Trinitrotoluene transport via diffusion  extracellular to periplasm  irreversible, no gene assigned.
- Toluene [extracellular space] <-> Toluene [periplasm]. Toluene  outer membrane porin transport, no gene assigned. MetaNetX MNXR104917.
- H+ [periplasm] + Tetracycline [periplasm] -> H+ [cytosol] + Tetracycline [extracellular space]. Tetracycline transport via TolC system, encoded by k141_39_27 or (k141_33_47 and k141_42_71) or (k141_33_45 and k141_42_71 and k141_60_119). MetaNetX MNXR104977.
- Novobiocin [extracellular space] <-> Novobiocin [periplasm]. Novobiocin transport via diffusion (extracellular to periplasm), spontaneous (no gene). Rhea 35175, 35176; MetaNetX MNXR102008.
- H+ [periplasm] + Novobiocin [periplasm] -> H+ [cytosol] + Novobiocin [extracellular space]. Novobiocin transport via TolC system, encoded by k141_33_47 and k141_42_71. MetaNetX MNXR102009.

Subsystem: Transport, Outer Membrane